One subsystem of Mergem of draft translated to metanetx (mergem v1.1.0) (natJimenez/eukaryo_methods), a genome-scale metabolic model of an organism or community that the file does not name: 5 reactions and 13 genes.
The model file names no subsystems; reactions are grouped by the subsystem or pathway that their identifiers have in BiGG, VMH, KEGG or MetaCyc, so a group may be only a fragment of its pathway.

reaction | equation | compartment | EC | gene rule | PMID
2-methylacetoacetyl-coenzyme A reductase | NAD+ + (2S,3S)-3-hydroxy-2-methylbutanoyl-CoA <-> H+ + NADH + 2-methylacetoacetyl-CoA | cytosol | - | gp_EGW__ZERO____TWO____THREE____THREE____ZERO______FOUR____SIX______ONE__ | -
acetyl-CoA C-acyltransferase | CoA + 2-methylacetoacetyl-CoA <-> propanoyl-CoA + acetyl-CoA | cytosol | - | gp_EGW__ZERO____ZERO____EIGHT____TWO____EIGHT______FOUR____SIX______ONE__ or gp_EGV__NINE____FIVE____EIGHT____FOUR____TWO______FOUR____SIX______ONE__ or gp_EGW__ZERO____ZERO____EIGHT____TWO____THREE______FOUR____SIX______ONE__ or gp_EGV__NINE____SEVEN____NINE____FIVE____ZERO______FOUR____SIX______ONE__ or gp_EGW__ONE____FOUR____ONE____EIGHT____SIX______FOUR____SIX______ONE__ or gp_EGW__ZERO____FIVE____SEVEN____THREE____TWO______FOUR____SIX______ONE__ or gp_EGW__ZERO____FIVE____SEVEN____THREE____THREE______FOUR____SIX______ONE__ or gp_EGV__NINE____FIVE____EIGHT____FOUR____THREE______FOUR____SIX______ONE__ | -
isoleucine transaminase | L-isoleucine + 2-oxoglutarate <-> L-glutamate + (S)-3-methyl-2-oxopentanoate | cytosol | - | gp_EGW__ZERO____THREE____NINE____SEVEN____SEVEN______FOUR____SIX______ONE__ or gp_EGV__NINE____SEVEN____EIGHT____SIX____FIVE______FOUR____SIX______ONE__ | -
(S)-3-methyl-2-oxopentanoate dehydrogenase (acylating) | (S)-3-methyl-2-oxopentanoate + NAD+ + CoA <-> 2-methylbutanoyl-CoA + NADH + CO2 | cytosol | - | gp_EGV__NINE____FOUR____NINE____FOUR____NINE______FOUR____SIX______ONE__ | -
2-methylbutanoyl-CoA dehydrogenase | 2-methylbutanoyl-CoA + an oxidized electron-transfer flavoprotein + H+ <-> (E)-2-methylcrotonoyl-CoA + a reduced electron-transfer flavoprotein | cytosol | - | gp_EGW__ONE____ZERO____FIVE____ZERO____ONE______FOUR____SIX______ONE__ | -

Genes: gp_EGW__ZERO____TWO____THREE____THREE____ZERO______FOUR____SIX______ONE__, gp_EGW__ONE____ZERO____FIVE____ZERO____ONE______FOUR____SIX______ONE__, gp_EGV__NINE____FOUR____NINE____FOUR____NINE______FOUR____SIX______ONE__, gp_EGW__ZERO____THREE____NINE____SEVEN____SEVEN______FOUR____SIX______ONE__, gp_EGV__NINE____SEVEN____EIGHT____SIX____FIVE______FOUR____SIX______ONE__, gp_EGW__ZERO____ZERO____EIGHT____TWO____EIGHT______FOUR____SIX______ONE__, gp_EGV__NINE____FIVE____EIGHT____FOUR____TWO______FOUR____SIX______ONE__, gp_EGW__ZERO____ZERO____EIGHT____TWO____THREE______FOUR____SIX______ONE__, gp_EGV__NINE____SEVEN____NINE____FIVE____ZERO______FOUR____SIX______ONE__, gp_EGW__ONE____FOUR____ONE____EIGHT____SIX______FOUR____SIX______ONE__, gp_EGW__ZERO____FIVE____SEVEN____THREE____TWO______FOUR____SIX______ONE__, gp_EGW__ZERO____FIVE____SEVEN____THREE____THREE______FOUR____SIX______ONE__, gp_EGV__NINE____FIVE____EIGHT____FOUR____THREE______FOUR____SIX______ONE__

Subsystem: L-isoleucine degradation I